Glycerophospholipid metabolism in Staphylococcus aureus subsp aureus CIGC128 (part 1 of 2)
Subsystem of AGORA2 Staphylococcus aureus subsp aureus CIGC128, a genome-scale metabolic model of Staphylococcus aureus subsp aureus CIGC128, version 2.01. It holds 160 reactions and 22 genes.

- 14-methyl-hexa-decanoyl-ACP + CoA <=> acyl carrier protein + fa12coa,Anteiso-C17:0 CoA Anteisoheptadecanoyl-CoA in the cytosol. 14-methyl-hexa-decanoyl-ACP[acyl-carrier-protein] transferase (EC 2.3.1.180), encoded by DH56_RS12475. MetaNetX MNXR53361.
- 2-methylbutanoyl-CoA(4-) + acyl carrier protein <=> 2-methylbutanoyl-ACP,2-methylbutyryl-ACP + CoA in the cytosol. 2-methylbutanoyl-CoA[acyl-carrier-protein] transferase (EC 2.3.1.180), encoded by DH56_RS12475. MetaNetX MNXR53357.
- 12-methyl-tetra-decanoyl-ACP + CoA <=> acyl carrier protein + fa4coa,Anteiso-C15:0 CoA Anteisopentadecanoyl-CoA in the cytosol. 12-methyl-tetra-decanoyl-ACP[acyl-carrier-protein] transferase (EC 2.3.1.180), encoded by DH56_RS12475. MetaNetX MNXR53360.
- acyl carrier protein + isobutyryl-CoA(4-) <=> 2-methylpropionyl-ACP,isobutyryl-ACP + CoA in the cytosol. 2-methylpropionyl-CoA[acyl-carrier-protein] transferase (EC 2.3.1.180), encoded by DH56_RS12475. MetaNetX MNXR53359.
- 14-methyl-pentadecanoyl-ACP + CoA <=> acyl carrier protein + fa6coa,Iso-C16:0 CoA Isohexadecanoyl-CoA in the cytosol. 14-methyl-pentadecanoyl-ACP[acyl-carrier-protein] transferase (EC 2.3.1.180), encoded by DH56_RS12475. MetaNetX MNXR53365.
- 15-methyl-hexa-decanoyl-ACP + CoA <=> acyl carrier protein + fa11coa, Iso-C17:0 CoA Isoheptadecanoyl-CoA in the cytosol. 15-methyl-hexa-decanoyl-ACP[acyl-carrier-protein] transferase (EC 2.3.1.180), encoded by DH56_RS12475. MetaNetX MNXR53363.
- 13-methyl-tetra-decanoyl-ACP + CoA <=> acyl carrier protein + fa3coa,Iso-C15:0 CoA Isopentadecanoyl-CoA in the cytosol. 13-methyl-tetra-decanoyl-ACP[acyl-carrier-protein] transferase (EC 2.3.1.180), encoded by DH56_RS12475. MetaNetX MNXR53362.
- 12-methyl-tridecanoyl-ACP + CoA <=> acyl carrier protein + fa1coa,Iso-C14:0 CoA Isotetradecanoyl-CoA in the cytosol. 12-methyl-tridecanoyl-ACP[acyl-carrier-protein] transferase (EC 2.3.1.180), encoded by DH56_RS12475. MetaNetX MNXR53364.
- acyl carrier protein + Isovaleryl-CoA <=> 3-methylbutanoyl-ACP,isovaleryl-ACP + CoA in the cytosol. 3-methylbutanoyl-CoA[acyl-carrier-protein] transferase (EC 2.3.1.180), encoded by DH56_RS12475. MetaNetX MNXR53358.
- CoA + Palmitoyl-ACP (n-C16:0ACP) <=> acyl carrier protein + Palmitoyl-CoA (n-C16:0CoA) in the cytosol. hexadecanoyl-ACP[acyl-carrier-protein] transferase (EC 2.3.1.180), encoded by DH56_RS12475. MetaNetX MNXR78083.
- CoA + Octadecanoyl-ACP (n-C18:0ACP) <=> acyl carrier protein + Stearoyl-CoA (n-C18:0CoA) in the cytosol. stearyl-ACP[acyl-carrier-protein] transferase (EC 2.3.1.180), encoded by DH56_RS12475. MetaNetX MNXR53368.
- CoA + Myristoyl-ACP (n-C14:0ACP) <=> acyl carrier protein + Tetradecanoyl-CoA (n-C14:0CoA) in the cytosol. tetradecanoyl-ACP[acyl-carrier-protein] transferase (EC 2.3.1.180), encoded by DH56_RS12475. MetaNetX MNXR53366.
- 1-tetradecanoyl-sn-glycerol 3-phosphate + Tetradecanoyl-CoA (n-C14:0CoA) => CoA + 1,2-ditetradecanoyl-sn-glycerol 3-phosphate in the cytosol. myristoyl-1-acylglycerol-3-phosphate O-acyltransferase (EC 2.3.1.51), encoded by DH56_RS15145. MetaNetX MNXR94333.
- CTP + H+ + 1,2-ditetradecanoyl-sn-glycerol 3-phosphate => CDP-1,2-ditetradecanoylglycerol + Diphosphate in the cytosol. CDP-diacylglycerol synthetase (n-C14:0) (EC 2.7.7.41), encoded by DH56_RS12635. MetaNetX MNXR82152.
- CDP-1,2-ditetradecanoylglycerol + Glycerol 3-phosphate => CMP + H+ + Phosphatidylglycerophosphate (ditetradecanoyl, n-C14:0) in the cytosol. Phosphatidylglycerol synthase (n-C14:0) (EC 2.7.8.5), encoded by DH56_RS12745. MetaNetX MNXR69693.
- 1-octadecanoyl-sn-glycerol 3-phosphate + Stearoyl-CoA (n-C18:0CoA) => CoA + 1,2-dioctadecanoyl-sn-glycerol 3-phosphate in the cytosol. stearoyl-1-acylglycerol-3-phosphate O-acyltransferase (EC 2.3.1.51), encoded by DH56_RS15145. MetaNetX MNXR94334.
- CTP + H+ + 1,2-dioctadecanoyl-sn-glycerol 3-phosphate => CDP-1,2-dioctadecanoylglycerol + Diphosphate in the cytosol. CDP-diacylglycerol synthetase (n-C18:0) (EC 2.7.7.41), encoded by DH56_RS12635. MetaNetX MNXR82154.
- CDP-1,2-dioctadecanoylglycerol + Glycerol 3-phosphate => CMP + H+ + Phosphatidylglycerophosphate (dioctadecanoyl, n-C18:0) in the cytosol. Phosphatidylglycerol synthase (n-C18:0) (EC 2.7.8.5), encoded by DH56_RS12745. MetaNetX MNXR69698.
- H2O + Phosphatidylglycerophosphate (dioctadecanoyl, n-C18:0) => Phosphatidylglycerol (dioctadecanoyl, n-C18:0) + phosphate in the cytosol. phosphatidylglycerol phosphate phosphatase (n-C18:0) (EC 3.1.3.27), no gene assigned. MetaNetX MNXR69686.
- 2 Phosphatidylglycerol (dioctadecanoyl, n-C18:0) <=> cardiolipin (tetraoctadecanoyl, n-C18:0) + Glycerol in the cytosol. stearoyl-cardiolipin synthase (EC 2.7.8.-), encoded by DH56_RS12920 or DH56_RS17205. MetaNetX MNXR80555.
- 2 Phosphatidylglycerol (ditetradecanoyl, n-C14:0) <=> cardiolipin (tetratetradecanoyl, n-C14:0) + Glycerol in the cytosol. myristoyl-cardiolipin synthase (EC 2.7.8.-), encoded by DH56_RS17205 or DH56_RS12920. MetaNetX MNXR94338.
- 2 Phosphatidylglycerol (dihexadecanoyl, n-C16:0) <=> cardiolipin (tetrahexadecanoyl, n-C16:0) + Glycerol in the cytosol. palmitoyl-cardiolipin synthase (EC 2.7.8.-), encoded by DH56_RS12920 or DH56_RS17205. MetaNetX MNXR80553.
- 2 Phosphatidylglycerol (12-methyl-tetradecanoyl, anteiso-C15) <=> cardiolipin (12-methyl-tetradecanoyl, anteiso-C15) + Glycerol in the cytosol. anteisopentadecanoyl-cardiolipin synthase (EC 2.7.8.-), encoded by DH56_RS17205 or DH56_RS12920. MetaNetX MNXR80560.
- 2 Phosphatidylglycerol (14-methyl-hexadecanoyl, anteiso-C17) <=> cardiolipin (14-methyl-hexadecanoyl, anteiso-C17) + Glycerol in the cytosol. anteisoheptadecanoyl-cardiolipin synthase (EC 2.7.8.-), encoded by DH56_RS17205 or DH56_RS12920. MetaNetX MNXR80557.
- 2 Phosphatidylglycerol (12-methyltridecanoyl, iso-C14) <=> cardiolipin (12-methyl-tridecanoyl, iso-C14) + Glycerol in the cytosol. isotetradecanoyl-cardiolipin synthase (EC 2.7.8.-), encoded by DH56_RS17205 or DH56_RS12920. MetaNetX MNXR80558.
- 2 Phosphatidylglycerol (13-methyltetradecanoyl, iso-C15) <=> cardiolipin (13-methyl-tetradecanoyl, iso-C15) + Glycerol in the cytosol. isopentadecanoyl-cardiolipin synthase (EC 2.7.8.-), encoded by DH56_RS12920 or DH56_RS17205. MetaNetX MNXR80559.
- 2 Phosphatidylglycerol (14-methylpentadecanoyl, iso-C16) <=> cardiolipin (14-methyl-pentadecanoyl, iso-C16) + Glycerol in the cytosol. isohexadecanoyl-cardiolipin synthase (EC 2.7.8.-), encoded by DH56_RS17205 or DH56_RS12920. MetaNetX MNXR80561.
- 2 Phosphatidylglycerol (15-methyl-hexadecanoyl, iso-C17) <=> cardiolipin (15-methyl-hexadecanoyl, iso-C17) + Glycerol in the cytosol. isoheptadecanoyl-cardiolipin synthase (EC 2.7.8.-), encoded by DH56_RS17205 or DH56_RS12920. MetaNetX MNXR80556.
- ATP + Glycerol => ADP + Glycerol 3-phosphate + H+ in the cytosol. Glycerol Kinase (EC 2.7.1.30), encoded by DH56_RS12825. Rhea 21647; KEGG R00847; MetaNetX MNXR100348.
- Dodecanoyl-ACP (n-C12:0ACP) + Glycerol 3-phosphate => 1-acyl-sn-glycerol 3-phosphate(2-) + acyl carrier protein in the cytosol. glycerol-3-phosphate acyltransferase (C12:0) (EC 2.3.1.15), encoded by DH56_RS12470 and DH56_RS13085. MetaNetX MNXR55513.
- 1-acyl-sn-glycerol 3-phosphate(2-) + Dodecanoyl-ACP (n-C12:0ACP) => acyl carrier protein + 1,2-didodecanoyl-sn-glycerol 3-phosphate in the cytosol. 1-tetradecanoyl-sn-glycerol 3-phosphate O-acyltransferase (n-C12:0) (EC 2.3.1.51), encoded by DH56_RS15145. MetaNetX MNXR68311.
- CTP + H+ + 1,2-didodecanoyl-sn-glycerol 3-phosphate => CDP-1,2-didodecanoylglycerol + Diphosphate in the cytosol. CDP-diacylglycerol synthetase (n-C12:0) (EC 2.7.7.41), encoded by DH56_RS12635. MetaNetX MNXR68647.
- CDP-1,2-didodecanoylglycerol + Glycerol 3-phosphate => CMP + H+ + Phosphatidylglycerophosphate (didodecanoyl, n-C12:0) in the cytosol. Phosphatidylglycerol synthase (n-C12:0) (EC 2.7.8.5), encoded by DH56_RS12745. MetaNetX MNXR69692.
- 1-acyl-sn-glycerol 3-phosphate(2-) + H2O => laurate + Glycerol 3-phosphate + H+ in the cytosol. Lysophospholipase L1 (2-acylglycerophosphotidate, n-C12:0) (EC 3.1.1.5), encoded by DH56_RS12835 or DH56_RS15325. MetaNetX MNXR3269.
- Glycerol 3-phosphate + Myristoyl-ACP (n-C14:0ACP) => 1-tetradecanoyl-sn-glycerol 3-phosphate + acyl carrier protein in the cytosol. glycerol-3-phosphate acyltransferase (C14:0) (EC 2.3.1.15), encoded by DH56_RS13085 and DH56_RS12470. MetaNetX MNXR69065.
- 1-tetradecanoyl-sn-glycerol 3-phosphate + Myristoyl-ACP (n-C14:0ACP) => acyl carrier protein + 1,2-ditetradecanoyl-sn-glycerol 3-phosphate in the cytosol. 1-tetradecanoyl-sn-glycerol 3-phosphate O-acyltransferase (n-C14:0) (EC 2.3.1.51), encoded by DH56_RS15145. MetaNetX MNXR81582.
- 1-tetradecanoyl-sn-glycerol 3-phosphate + H2O => Glycerol 3-phosphate + H+ + tetradecanoate (n-C14:0) in the cytosol. Lysophospholipase L1 (2-acylglycerophosphotidate, n-C14:0) (EC 3.1.1.5), encoded by DH56_RS15325 or DH56_RS12835. MetaNetX MNXR3270.
- Glycerol 3-phosphate + cis-tetradec-7-enoyl-[acyl-carrier protein] (n-C14:1) => 1-tetradec-7-enoyl-sn-glycerol 3-phosphate + acyl carrier protein in the cytosol. glycerol-3-phosphate acyltransferase (C14:1) (EC 2.3.1.15), encoded by DH56_RS13085 and DH56_RS12470. MetaNetX MNXR69066.
- 1-tetradec-7-enoyl-sn-glycerol 3-phosphate + cis-tetradec-7-enoyl-[acyl-carrier protein] (n-C14:1) => acyl carrier protein + 1,2-ditetradec-7-enoyl-sn-glycerol 3-phosphate in the cytosol. 1-tetradec-7-enoyl-sn-glycerol 3-phosphate O-acyltransferase (n-C14:1) (EC 2.3.1.51), encoded by DH56_RS15145. MetaNetX MNXR68313.
- CTP + H+ + 1,2-ditetradec-7-enoyl-sn-glycerol 3-phosphate => CDP-1,2-ditetradec-7-enoylglycerol + Diphosphate in the cytosol. CDP-diacylglycerol synthetase (n-C14:1) (EC 2.7.7.41), encoded by DH56_RS12635. MetaNetX MNXR68649.
- CDP-1,2-ditetradec-7-enoylglycerol + Glycerol 3-phosphate => CMP + H+ + Phosphatidylglycerophosphate (ditetradec-7-enoyl, n-C14:1) in the cytosol. Phosphatidylglycerol synthase (n-C14:1) (EC 2.7.8.5), encoded by DH56_RS12745. MetaNetX MNXR69694.
- 1-tetradec-7-enoyl-sn-glycerol 3-phosphate + H2O => Glycerol 3-phosphate + H+ + tetradecenoate (n-C14:1) in the cytosol. Lysophospholipase L1 (2-acylglycerophosphotidate, n-C14:1) (EC 3.1.1.5), encoded by DH56_RS12835 or DH56_RS15325. MetaNetX MNXR69333.
- Glycerol 3-phosphate + Palmitoyl-ACP (n-C16:0ACP) => 1-hexadecanoyl-sn-glycerol 3-phosphate + acyl carrier protein in the cytosol. glycerol-3-phosphate acyltransferase (C16:0) (EC 2.3.1.15), encoded by DH56_RS12470 and DH56_RS13085. MetaNetX MNXR69067.
- 1-hexadecanoyl-sn-glycerol 3-phosphate + Palmitoyl-CoA (n-C16:0CoA) => CoA + 1,2-dihexadecanoyl-sn-glycerol 3-phosphate in the cytosol. palmitoyl-1-acylglycerol-3-phosphate O-acyltransferase (EC 2.3.1.51), encoded by DH56_RS15145. MetaNetX MNXR94332.
- CTP + H+ + 1,2-dihexadecanoyl-sn-glycerol 3-phosphate => CDP-1,2-dihexadecanoylglycerol + Diphosphate in the cytosol. CDP-diacylglycerol synthetase (n-C16:0) (EC 2.7.7.41), encoded by DH56_RS12635. MetaNetX MNXR82153.
- CDP-1,2-dihexadecanoylglycerol + Glycerol 3-phosphate => CMP + H+ + Phosphatidylglycerophosphate (dihexadecanoyl, n-C16:0) in the cytosol. Phosphatidylglycerol synthase (n-C16:0) (EC 2.7.8.5), encoded by DH56_RS12745. MetaNetX MNXR69695.
- 1-hexadecanoyl-sn-glycerol 3-phosphate + Palmitoyl-ACP (n-C16:0ACP) => acyl carrier protein + 1,2-dihexadecanoyl-sn-glycerol 3-phosphate in the cytosol. 1-hexadecanoyl-sn-glycerol 3-phosphate O-acyltransferase (n-C16:0) (EC 2.3.1.51), encoded by DH56_RS15145. MetaNetX MNXR81583.
- 1-hexadecanoyl-sn-glycerol 3-phosphate + H2O => Glycerol 3-phosphate + H+ + Hexadecanoate (n-C16:0) in the cytosol. Lysophospholipase L1 (2-acylglycerophosphotidate, n-C16:0) (EC 3.1.1.5), encoded by DH56_RS15325 or DH56_RS12835. MetaNetX MNXR69334.
- Glycerol 3-phosphate + cis-hexadec-9-enoyl-[acyl-carrier protein] (n-C16:1) => 1-hexadec-9-enoyl-sn-glycerol 3-phosphate + acyl carrier protein in the cytosol. glycerol-3-phosphate acyltransferase (C16:1) (EC 2.3.1.15), encoded by DH56_RS12470 and DH56_RS13085. MetaNetX MNXR82925.
- 1-hexadec-9-enoyl-sn-glycerol 3-phosphate + cis-hexadec-9-enoyl-[acyl-carrier protein] (n-C16:1) => acyl carrier protein + 1,2-dihexadec-9-enoyl-sn-glycerol 3-phosphate in the cytosol. 1-hexadec-7-enoyl-sn-glycerol 3-phosphate O-acyltransferase (n-C16:1) (EC 2.3.1.51), encoded by DH56_RS15145. MetaNetX MNXR81585.
- CTP + H+ + 1,2-dihexadec-9-enoyl-sn-glycerol 3-phosphate => CDP-1,2-dihexadec-9-enoylglycerol + Diphosphate in the cytosol. CDP-diacylglycerol synthetase (n-C16:1) (EC 2.7.7.41), encoded by DH56_RS12635. MetaNetX MNXR68652.
- CDP-1,2-dihexadec-9-enoylglycerol + Glycerol 3-phosphate => CMP + H+ + Phosphatidylglycerophosphate (dihexadec-9-enoyl, n-C16:1) in the cytosol. Phosphatidylglycerol synthase (n-C16:1) (EC 2.7.8.5), encoded by DH56_RS12745. MetaNetX MNXR69697.
- 1-hexadec-9-enoyl-sn-glycerol 3-phosphate + H2O => Glycerol 3-phosphate + H+ + Hexadecenoate (n-C16:1) in the cytosol. Lysophospholipase L1 (2-acylglycerophosphotidate, n-C16:1) (EC 3.1.1.5), encoded by DH56_RS15325 or DH56_RS12835. MetaNetX MNXR80380.
- Glycerol 3-phosphate + Octadecanoyl-ACP (n-C18:0ACP) => 1-octadecanoyl-sn-glycerol 3-phosphate + acyl carrier protein in the cytosol. glycerol-3-phosphate acyltransferase (C18:0) (EC 2.3.1.15), encoded by DH56_RS12470 and DH56_RS13085. MetaNetX MNXR82926.
- 1-octadecanoyl-sn-glycerol 3-phosphate + Octadecanoyl-ACP (n-C18:0ACP) => acyl carrier protein + 1,2-dioctadecanoyl-sn-glycerol 3-phosphate in the cytosol. 1-octadecanoyl-sn-glycerol 3-phosphate O-acyltransferase (n-C18:0) (EC 2.3.1.51), encoded by DH56_RS15145. MetaNetX MNXR81586.
- H2O + 1,2-dioctadecanoyl-sn-glycerol 3-phosphate => 1,2-Diacyl-sn-glycerol (dioctadecanoyl, n-C18:0) + phosphate in the cytosol. Phosphatidate phosphatase (n-C18:0) (EC 3.1.3.4), no gene assigned. MetaNetX MNXR94236.
- 1,2-Diacyl-sn-glycerol (dioctadecanoyl, n-C18:0) + ATP => ADP + H+ + 1,2-dioctadecanoyl-sn-glycerol 3-phosphate in the cytosol. diacylglycerol kinase (n-C18:0) (EC 2.7.1.107), encoded by DH56_RS14410. MetaNetX MNXR94183.
- 1-octadecanoyl-sn-glycerol 3-phosphate + H2O => Glycerol 3-phosphate + H+ + octadecanoate (n-C18:0) in the cytosol. Lysophospholipase L1 (2-acylglycerophosphotidate, n-C18:0) (EC 3.1.1.5), encoded by DH56_RS15325 or DH56_RS12835. MetaNetX MNXR69336.
- Glycerol 3-phosphate + cis-octadec-11-enoyl-[acyl-carrier protein] (n-C18:1) => 1-octadec-11-enoyl-sn-glycerol 3-phosphate + acyl carrier protein in the cytosol. glycerol-3-phosphate acyltransferase (C18:1) (EC 2.3.1.15), encoded by DH56_RS12470 and DH56_RS13085. MetaNetX MNXR82928.
- 1-octadec-11-enoyl-sn-glycerol 3-phosphate + cis-octadec-11-enoyl-[acyl-carrier protein] (n-C18:1) => acyl carrier protein + 1,2-dioctadec-11-enoyl-sn-glycerol 3-phosphate in the cytosol. 1-octadec-7-enoyl-sn-glycerol 3-phosphate O-acyltransferase (n-C18:1) (EC 2.3.1.51), encoded by DH56_RS15145. MetaNetX MNXR81588.
- CTP + H+ + 1,2-dioctadec-11-enoyl-sn-glycerol 3-phosphate => CDP-1,2-dioctadec-11-enoylglycerol + Diphosphate in the cytosol. CDP-diacylglycerol synthetase (n-C18:1) (EC 2.7.7.41), encoded by DH56_RS12635. MetaNetX MNXR68654.
- CDP-1,2-dioctadec-11-enoylglycerol + Glycerol 3-phosphate => CMP + H+ + Phosphatidylglycerophosphate (dioctadec-11-enoyl, n-C18:1) in the cytosol. Phosphatidylglycerol synthase (n-C18:1) (EC 2.7.8.5), encoded by DH56_RS12745. MetaNetX MNXR69699.
- 1-octadec-11-enoyl-sn-glycerol 3-phosphate + H2O => Glycerol 3-phosphate + H+ + octadecenoate (n-C18:1) in the cytosol. Lysophospholipase L1 (2-acylglycerophosphotidate, n-C18:1) (EC 3.1.1.5), encoded by DH56_RS12835 or DH56_RS15325. MetaNetX MNXR69337.
- fa4coa,Anteiso-C15:0 CoA Anteisopentadecanoyl-CoA + Glycerol 3-phosphate + H+ => 1-anteisopentadecanoyl-sn-glycerol 3-phosphate (12-methyl-tetradecanoyl, anteiso-C15) + CoA in the cytosol. anteisopentadecanoyl-glycerol-3-phosphate O-acyltransferase (EC 2.3.1.15), encoded by DH56_RS13085 and DH56_RS12470. MetaNetX MNXR28666.
- 1-anteisopentadecanoyl-sn-glycerol 3-phosphate (12-methyl-tetradecanoyl, anteiso-C15) + fa4coa,Anteiso-C15:0 CoA Anteisopentadecanoyl-CoA => CoA + H+ + 1,2-dianteisopentadecanoyl-sn-glycerol 3-phosphate (12-methyl-tetradecanoyl, anteiso-C15) in the cytosol. anteisopentadecanoyl-1-acylglycerol-3-phosphate O-acyltransferase (EC 2.3.1.51), encoded by DH56_RS15145. MetaNetX MNXR28675.
- CTP + H+ + 1,2-dianteisopentadecanoyl-sn-glycerol 3-phosphate (12-methyl-tetradecanoyl, anteiso-C15) => CDP-1,2-dianteisopentadecanoylglycerol (12-methyl-tetradecanoyl, anteiso-C15) + Diphosphate in the cytosol. anteisopentadecanoyl-phosphatidate cytidylyltransferase (EC 2.7.7.41), encoded by DH56_RS12635. MetaNetX MNXR80505.
- CDP-1,2-dianteisopentadecanoylglycerol (12-methyl-tetradecanoyl, anteiso-C15) + Glycerol 3-phosphate => CMP + H+ + Phosphatidylglycerophosphate (12-methyl-tetradecanoyl, anteiso-C15) in the cytosol. anteisopentadecanoyl-CDPdiacylglycerolsn-glycerol-3-phosphate 3-phosphatidyltransferase (EC 2.7.8.5), encoded by DH56_RS12745. MetaNetX MNXR28720.
- fa12coa,Anteiso-C17:0 CoA Anteisoheptadecanoyl-CoA + Glycerol 3-phosphate => 1-anteisoheptadecanoyl-sn-glycerol 3-phosphate (14-methyl-hexadecanoyl, anteiso-C17) + CoA in the cytosol. anteisoheptadecanoyl-glycerol-3-phosphate O-acyltransferase (EC 2.3.1.15), encoded by DH56_RS13085 and DH56_RS12470. MetaNetX MNXR28663.
- 1-anteisoheptadecanoyl-sn-glycerol 3-phosphate (14-methyl-hexadecanoyl, anteiso-C17) + fa12coa,Anteiso-C17:0 CoA Anteisoheptadecanoyl-CoA => CoA + 1,2-dianteisoheptadecanoyl-sn-glycerol 3-phosphate (14-methyl-hexadecanoyl, anteiso-C17) in the cytosol. anteisoheptadecanoyl-1-acylglycerol-3-phosphate O-acyltransferase (EC 2.3.1.51), encoded by DH56_RS15145. MetaNetX MNXR28671.
- CTP + H+ + 1,2-dianteisoheptadecanoyl-sn-glycerol 3-phosphate (14-methyl-hexadecanoyl, anteiso-C17) => CDP-1,2-dianteisoheptadecanoylglycerol (14-methyl-hexadecanoyl, anteiso-C17) + Diphosphate in the cytosol. anteisoheptadecanoyl-phosphatidate cytidylyltransferase (EC 2.7.7.41), encoded by DH56_RS12635. MetaNetX MNXR80502.
- CDP-1,2-dianteisoheptadecanoylglycerol (14-methyl-hexadecanoyl, anteiso-C17) + Glycerol 3-phosphate => CMP + H+ + Phosphatidylglycerophosphate (14-methyl-hexadecanoyl, anteiso-C17) in the cytosol. anteisoheptadecanoyl-CDPdiacylglycerolsn-glycerol-3-phosphate 3-phosphatidyltransferase (EC 2.7.8.5), encoded by DH56_RS12745. MetaNetX MNXR28717.
- H2O + Phosphatidylglycerophosphate (14-methyl-hexadecanoyl, anteiso-C17) => Phosphatidylglycerol (14-methyl-hexadecanoyl, anteiso-C17) + phosphate in the cytosol. anteisoheptadecanoyl-Phosphatidylglycerophosphate phosphohydrolase (EC 3.1.3.27), no gene assigned. MetaNetX MNXR28723.
- CDP-1,2-dianteisoheptadecanoylglycerol (14-methyl-hexadecanoyl, anteiso-C17) + L-serine => CMP + H+ + Phosphatidylserine (14-methyl-hexadecanoyl, anteiso-C17) in the cytosol. anteisoheptadecanoyl-CDPdiacylglycerol-serine O-phosphatidyltransferase (EC 2.7.8.8), no gene assigned. MetaNetX MNXR28684.
- H+ + Phosphatidylserine (14-methyl-hexadecanoyl, anteiso-C17) => CO2 + Phosphatidylethanolamine (14-methyl-hexadecanoyl, anteiso-C17) in the cytosol. anteisoheptadecanoyl-phosphatidylserine decarboxylase (EC 4.1.1.65), no gene assigned. MetaNetX MNXR28690.
- H2O + 1,2-dianteisoheptadecanoyl-sn-glycerol 3-phosphate (14-methyl-hexadecanoyl, anteiso-C17) => 1,2-Dianteisoheptadecanoyl-sn-glycerol + phosphate in the cytosol. anteisoheptadecanoyl-phosphatidic acid phosphatase (EC 3.1.3.4), no gene assigned. MetaNetX MNXR28696.
- 1,2-Dianteisoheptadecanoyl-sn-glycerol + UDPglucose <=> H+ + Monoglucosyl-1,2 dianteisoheptadecanoylglycerol + UDP in the cytosol. anteisoheptadecanoyl-UDP-glucosyltransferase (monoglucosyl), encoded by DH56_RS11105. MetaNetX MNXR80529.
- Monoglucosyl-1,2 dianteisoheptadecanoylglycerol + UDPglucose <=> Diglucosyl-1,2 dianteisoheptadecanoylglycerol + H+ + UDP in the cytosol. anteisoheptadecanoyl-UDP-glucosyltransferase (diglucosyl), encoded by DH56_RS11105. MetaNetX MNXR80520.
- 1,2-Dianteisoheptadecanoyl-sn-glycerol + ATP => ADP + H+ + 1,2-dianteisoheptadecanoyl-sn-glycerol 3-phosphate (14-methyl-hexadecanoyl, anteiso-C17) in the cytosol. anteisoheptadecanoyl-Diacylglycerol kinase (EC 2.7.1.107), encoded by DH56_RS14410. MetaNetX MNXR28711.
- Glycerol 3-phosphate + H+ + fa1coa,Iso-C14:0 CoA Isotetradecanoyl-CoA => 1-isotetradecanoyl-sn-glycerol 3-phosphate (12-methyl-tridecanoyl, iso-C14) + CoA in the cytosol. isotetradecanoyl-glycerol-3-phosphate O-acyltransferase (EC 2.3.1.15), encoded by DH56_RS12470 and DH56_RS13085. MetaNetX MNXR28664.
- 1-isotetradecanoyl-sn-glycerol 3-phosphate (12-methyl-tridecanoyl, iso-C14) + fa1coa,Iso-C14:0 CoA Isotetradecanoyl-CoA => CoA + H+ + 1,2-diisotetradecanoyl-sn-glycerol 3-phosphate (12-methyl-tridecanoyl, iso-C14) in the cytosol. isotetradecanoyl-1-acylglycerol-3-phosphate O-acyltransferase (EC 2.3.1.51), encoded by DH56_RS15145. MetaNetX MNXR28673.
- CTP + H+ + 1,2-diisotetradecanoyl-sn-glycerol 3-phosphate (12-methyl-tridecanoyl, iso-C14) => CDP-1,2-diisotetradecanoylglycerol (12-methyl-tridecanoyl, iso-C14) + Diphosphate in the cytosol. isotetradecanoyl-phosphatidate cytidylyltransferase (EC 2.7.7.41), encoded by DH56_RS12635. MetaNetX MNXR80503.